SRR9220362.asm1 (Gibbons-Lab/2021_microbiome_course_data): Glyoxylate and dicarboxylate metabolism
Organism: an organism or community that the file does not name
4 reactions and 3 genes.
The model file names no subsystems; reactions are grouped by the subsystem or pathway that their identifiers have in BiGG, VMH, KEGG or MetaCyc, so a group may be only a fragment of its pathway.

1. 2-dehydro-3-deoxy-phosphogluconate aldolase, EC 4.1.3.16, 4.1.3.42
   4 Hydroxy 2 oxoglutarate <=> Glyoxylate + Pyruvate  (cytosol)
   Rhea 18169, 18170; KEGG R00470; MetaNetX MNXR97219

2. Glyoxylate oxidase
   Glyoxylate + H2O + NAD+ => 2 H+ + NADH + Oxalate  (cytosol)
   Genes: k141_8_143
   MetaNetX MNXR100304

3. Serine-glyoxilate aminotransferase, EC 2.6.1.45
   Glyoxylate + L-Serine <=> Glycine + Hydroxypyruvate  (cytosol)
   Rhea 19125, 19126; KEGG R00588; MetaNetX MNXR104361

4. (3R)-3-Hydroxybutanoyl-CoA hydro-lyase, EC 4.2.1.55
   (R)-3-Hydroxybutyryl-CoA <=> Crotonoyl-CoA + H2O  (cytosol)
   Genes: k141_16_204 or k141_16_205
   MetaNetX MNXR94890

Genes: k141_8_143, k141_16_204, k141_16_205